Model Exported from COBRA Toolbox (Lishijiagg/GEMs-butyrate), a genome-scale metabolic model of Bacteroides fragilis 638R: subsystems with one or two reactions

Aminobenzoate degradation
- 4-nitrophenyl phosphate(2-) + H2O -> H+ + phosphate + 4-Hydroxynitrobenzene, p-Nitrophenol in the cytoplasm. 4-Nitrophenyl phosphate phosphohydrolase (EC 3.1.3.1, 3.1.3.2, 3.1.3.41), encoded by 862962.26.peg.504 or 862962.26.peg.1764 or 862962.26.peg.1069.

Phosphonate and phosphinate metabolism
- (2-Aminoethyl)phosphonate + Pyruvate -> L-alanine + Phosphonoacetaldehyde in the cytoplasm. 2 aminoethylphosphonate pyruvate transaminase (EC 2.6.1.37), encoded by 862962.26.peg.1890 or 862962.26.peg.3652.

Glutathione metabolism
- L-cysteinylglycine + H2O -> L-cysteine + Glycine in the cytoplasm. Alanyl Aminopeptidase (Cys-Gly) (EC 3.4.11.1, 3.4.11.2, 3.4.11.23, 3.4.13.-, 3.4.13.18), encoded by 862962.26.peg.3204 or 862962.26.peg.778 or 862962.26.peg.666 or 862962.26.peg.4196 or 862962.26.peg.2643.

Beta-alanine metabolism
- L-aspartate + H+ -> beta-alanine + CO2 in the cytoplasm. Aspartate 1-Decarboxylase (EC 4.1.1.11, 4.1.1.15), encoded by 862962.26.peg.1005.

Benzoate degradation
- 2-Carboxy-2,5-dihydro-5-oxofuran-2-acetate + H+ -> 5-Oxo-4,5-dihydrofuran-2-acetate + CO2 in the cytoplasm. 4-carboxymuconolactone decarboxylase (EC 4.1.1.44), encoded by 862962.26.peg.1972 or 862962.26.peg.2232.

Nucleotide sugar metabolism
- dTTP + D-Glucose 1-phosphate + H+ -> dTDP-glucose(2-) + Diphosphate in the cytoplasm. Glucose-1-Phosphate Thymidylyltransferase (EC 2.7.7.24), encoded by 862962.26.peg.1555 or 862962.26.peg.1094 or 862962.26.peg.1464 or 862962.26.peg.1885 or 862962.26.peg.3612 or 862962.26.peg.3670.
- dTDP-glucose(2-) -> dTDP-4-dehydro-6-deoxy-alpha-D-glucose(2-) + H2O in the cytoplasm. DTDPglucose 4, 6-Dehydratase (EC 4.2.1.46), encoded by 862962.26.peg.3621 or 862962.26.peg.2289 or 862962.26.peg.806 or 862962.26.peg.3669 or 862962.26.peg.3620 or 862962.26.peg.3414.

Heparan sulfate degradation
- H2O + Lactulose -> D-Fructose + D-Galactose in the cytoplasm. B-galactosidase (Lactulose), encoded by 817.1.2294_15.peg or 817.1.2462_12.peg or 817.1.2947_15.peg or 817.1.3510_12.peg or 817.1.731_15.peg.

tRNA Charging
- L-Glutamyl-tRNA(Glu) + H+ + NADPH -> L-Glutamate 1-semialdehyde + NADP+ + tRNA (Glu) in the cytoplasm. glutamyl-tRNA reductase (EC 1.2.1.70), no gene assigned.
- ATP + L-glutamate + tRNA (Glu) -> AMP + L-Glutamyl-tRNA(Glu) + Diphosphate in the cytoplasm. Glutamyl-tRNA synthetase (EC 6.1.1.17), encoded by 862962.26.peg.4244.

Tetrahydrobiopterin metabolism
- GTP + H2O -> 7,8-dihydroneopterin 3-triphosphate(4-) + Formate + H+ in the cytoplasm. GTP Cyclohydrolase I (EC 3.5.4.16), encoded by 862962.26.peg.3959.

Miscellaneous
- CO2 + H2O <-> H+ + Bicarbonate in the cytoplasm. Carboxylic Acid Dissociation (EC 4.2.1.1), encoded by 862962.26.peg.3253.

Biosynthesis of siderophore group nonribosomal peptides
- H2O + Isochorismate -> 2,3-Dihydro-2,3-dihydroxybenzoate + Pyruvate in the cytoplasm. isochorismatase (EC 3.3.2.1), encoded by 862962.26.peg.3490 or 862962.26.peg.2054.

Squalene and cholesterol synthesis
- Isopentenyl diphosphate <-> Dimethylallyl diphosphate in the cytoplasm. Isopentenyl-Diphosphate D-Isomerase (EC 5.3.3.2), encoded by 862962.26.peg.3877.

Aminophosphonate metabolism
- H2O + Phosphonoacetaldehyde -> Acetaldehyde + phosphate in the cytoplasm. phosphonoacetaldehyde hydrolase (EC 3.11.1.1), encoded by 862962.26.peg.3653.

Oxidative phosphorylation
- H2O + Diphosphate -> H+ + 2 phosphate in the cytoplasm. Inorganic Diphosphatase (EC 3.6.1.1), no gene assigned.

Others
- NADP+ + Protein dithiol <-> H+ + NADPH + Protein disulfide in the cytoplasm. NADPH protein-disulfide oxidoreductase, encoded by 862962.26.peg.3134.
- H2O + Peptide-L-methionine + Oxidized thioredoxin <-> Peptide-L-methionine (R)-S-oxide + Reduced thioredoxin in the cytoplasm. Peptide-methionine thioredoxin-disulfide S-oxidoreductase, encoded by 862962.26.peg.3532.

Lipoate metabolism
- ATP + Lipoate <-> lipoyl-AMP(1-) + Diphosphate in the cytoplasm. RE1944 (EC 2.3.1.65), encoded by 862962.26.peg.1640.

Bile acid synthesis
- Cholate + H2O + NADP+ -> Deoxycholate + H+ + NADPH + O2 in the cytoplasm. RE2112, no gene assigned.

Sulfur metabolism
- ATP + GTP + H2O + sulfate -> 5-adenylyl sulfate(2-) + GDP + phosphate + Diphosphate in the cytoplasm. Sulfate adenyltransferase (EC 2.7.7.4), encoded by 862962.26.peg.1686 and 862962.26.peg.1687.
- H+ + NADPH + Oxidized thioredoxin <-> NADP+ + Reduced thioredoxin in the cytoplasm. Thioredoxin reductase (EC 1.8.1.9), encoded by 862962.26.peg.1036.

G group1
- 0.0030965 10-Formyltetrahydrofolate + 0.0030965 2-Demethylmenaquinone 8 + 0.0030965 5-Methyltetrahydrofolate + 0.0030965 acyl carrier protein + 0.025011 Peptidoglycan polymer (n subunits) + 0.0030965 Adenosylcobalamin + 0.42793 L-alanine + 0.0030965 S-Adenosyl-L-methionine + 0.2467 L-arginine + 0.20083 L-asparagine + 0.20083 L-aspartate + 40.1102 ATP + 0.0030965 calcium(2+) + 0.0030965 Chloride + 0.010648 cardiolipin (tetraoctadecanoyl, n-C18:0) + 0.010648 cardiolipin (14-methyl-hexadecanoyl, anteiso-C17) + 0.010648 cardiolipin (15-methyl-hexadecanoyl, iso-C17) + 0.0030965 CoA + 0.0030965 Co2+ + 0.025011 core oligosaccharide lipid A + 0.084104 CTP + 0.0030965 Cu2+ + 0.076146 L-cysteine + 0.016021 dATP + 0.016021 dCTP + 0.016021 dGTP + DNA replication + 0.02504 dTDP-L-rhamnose + 0.016021 dTTP + 0.0030965 FAD + 0.0030965 Fe2+ + 0.0030965 Fe3+ + 0.21909 L-glutamine + 0.21909 L-glutamate + 0.50987 Glycine + 0.0030965 Reduced glutathione + 0.13541 GTP + 35.5403 H2O + 0.079264 L-histidine + 0.2418 L-isoleucine + 0.0030965 potassium + 0.02504 KDO(2)-lipid IV(A) with laurate + 0.37539 L-leucine + 0.28544 L-lysine + 0.1278 L-methionine + 0.0030965 magnesium + 0.0030965 Mn2+ + 0.0030965 Menaquinone 8 + 0.0030965 NAD+ + 0.0030965 NADP+ + 0.010648 phosphatidylethanolamine (dioctadecanoyl, n-C18:0) + 0.010648 Phosphatidylethanolamine (14-methyl-hexadecanoyl, anteiso-C17) + 0.010648 Phosphatidylethanolamine (15-methyl-hexadecanoyl, iso-C17) + 0.010648 Phosphatidylglycerol (dioctadecanoyl, n-C18:0) + 0.010648 Phosphatidylglycerol (14-methyl-hexadecanoyl, anteiso-C17) + 0.010648 Phosphatidylglycerol (15-methyl-hexadecanoyl, iso-C17) + 0.15452 L-phenylalanine + 0.0030965 Protoheme + 0.18435 L-proline + Protein biosynthesis + 0.0030965 Putrescine + 0.0030965 Pyridoxal 5-phosphate + 0.0030965 Ubiquinone-8 + 0.0030965 Riboflavin + RNA transcription + 0.17946 L-serine + 0.0030965 Siroheme + 0.0030965 sulfate + 0.0030965 Spermidine + 0.0030965 Tetrahydrofolate + 0.0030965 Thiamine diphosphate + 0.21107 L-threonine + 0.047202 L-tryptophan + 0.12068 L-tyrosine + 0.025011 Undecaprenyl diphosphate + 0.090832 UTP + 0.35223 L-valine + 0.0030965 Zinc -> 0.025011 Peptidoglycan polymer (n-1 subunits) + 40 ADP + 0.0030965 apoprotein + Produced biomass + 0.0030965 Cobinamide + 0.0030965 5,6-Dimethylbenzimidazole + 40 H+ + 39.9969 phosphate + 0.4846 Diphosphate in the cytoplasm. biomass345, no gene assigned.